# De Novo Triacylglycerol Biosynthesis TG(22:1(13Z)/20:5(5Z,8Z,11Z,14Z,17Z)/18:4(6Z,9Z,12Z,15Z)) (PW138751)

Organism: Mus musculus
Category: Metabolic
Propagated by homology from PW024619

## Reactions among these elements
1. Dihydroxyacetone phosphate + NADH => Glycerol 3-phosphate + NAD; enzyme: Glycerol-3-phosphate dehydrogenase [NAD(+)], cytoplasmic (Gpd1)
2. Erucoyl-CoA + Glycerol 3-phosphate => Coenzyme A + LysoPA(22:1(13Z)/0:0); enzyme: Glycerol-3-phosphate acyltransferase (Gpam)
3. LysoPA(22:1(13Z)/0:0) + Eicosapentaenoyl-CoA => Coenzyme A + PA(22:1(13Z)/20:5(5Z,8Z,11Z,14Z,17Z)); enzyme: 1-Acyl-sn-glycerol-3-phosphate acyltransferase
4. PA(22:1(13Z)/20:5(5Z,8Z,11Z,14Z,17Z)) + Water => DG(22:1(13Z)/20:5(5Z,8Z,11Z,14Z,17Z)/0:0) + Phosphate; enzyme: Phosphatidate phosphatase
5. DG(22:1(13Z)/20:5(5Z,8Z,11Z,14Z,17Z)/0:0) + Stearidonoyl-CoA => TG(22:1(13Z)/20:5(5Z,8Z,11Z,14Z,17Z)/18:4(6Z,9Z,12Z,15Z)) + Coenzyme A; enzyme: Diacylglycerol O-acyltransferase

## Proteins
Glycerol-3-phosphate dehydrogenase [NAD(+)], cytoplasmic (Gpd1, P13707); Glycerol-3-phosphate dehydrogenase [NAD(+)], cytoplasmic (Gpd1, Q5DTS5); Glycerol-3-phosphate acyltransferase; 1-acyl-sn-glycerol-3-phosphate acyltransferase

## Genes in the diagram
Gpam, Agpat1, Lpin1, Dgat1

## Metabolites
Coenzyme A; DG(22:1(13Z)/20:5(5Z,8Z,11Z,14Z,17Z)/0:0); Dihydroxyacetone phosphate; Eicosapentaenoyl-CoA; Erucoyl-CoA; Glycerol 3-phosphate; Hydrogen Ion; LysoPA(22:1(13Z)/0:0); NAD; NADH; PA(22:1(13Z)/20:5(5Z,8Z,11Z,14Z,17Z)); Phosphate; Stearidonoyl-CoA; TG(22:1(13Z)/20:5(5Z,8Z,11Z,14Z,17Z)/18:4(6Z,9Z,12Z,15Z)); Water

## Description
A triglyceride (TG, triacylglycerol, TAG, or triacylglyceride) is an ester derived from glycerol and three fatty acids. Triglycerides are the main constituents of body fat in humans and other animals, as well as vegetable fat. They are also present in the blood to enable the bidirectional transference of adipose fat and blood glucose from the liver, and are a major component of human skin oils. (Wikipedia) De novo biosynthesis of triglycerides is also known as the phosphatidic acid pathway, and it is mainly associated with the liver and adipose tissue. All membrane-localized enzymes are coloured dark green in the image. First, dihydroxyacetone phosphate (or glycerone phosphate) from glycolysis is used by the cytosolic enzyme glycerol-3-phosphate dehydrogenase [NAD(+)] to synthesize sn-glycerol 3-phosphate. Second, the mitochondrial outer membrane enzyme glycerol-3-phosphate acyltransferase esterifies an acyl-group to the sn-1 position of sn-glycerol 3-phosphate to form 1-acyl-sn-glycerol 3-phosphate (lysophosphatidic acid or LPA). The next three steps are localized to the endoplasmic reticulum membrane. The enzyme 1-acyl-sn-glycerol-3-phosphate acyltransferase converts LPA into phosphatidic acid (1,2-diacyl-sn-glycerol 3-phosphate) by esterifying an acyl-group to the sn-2 position of the glycerol backbone. Next, magnesium-dependent phosphatidate phosphatase catalyzes the conversion of phosphatidic acid into diacylglycerol. Last, the enzyme diacylglycerol O-acyltransferase synthesizes triacylglycerol from diacylglycerol and a fatty acyl-CoA.